Organism: Homo sapiens
Category: Metabolic

Summary:
A triglyceride (TG, triacylglycerol, TAG, or triacylglyceride) is an ester derived from glycerol and three fatty acids. Triglycerides are the main constituents of body fat in humans and other animals, as well as vegetable fat. They are also present in the blood to enable the bidirectional transference of adipose fat and blood glucose from the liver, and are a major component of human skin oils. (Wikipedia) De novo biosynthesis of triglycerides is also known as the phosphatidic acid pathway, and it is mainly associated with the liver and adipose tissue. All membrane-localized enzymes are coloured dark green in the image. First, dihydroxyacetone phosphate (or glycerone phosphate) from glycolysis is used by the cytosolic enzyme glycerol-3-phosphate dehydrogenase [NAD(+)] to synthesize sn-glycerol 3-phosphate. Second, the mitochondrial outer membrane enzyme glycerol-3-phosphate acyltransferase esterifies an acyl-group to the sn-1 position of sn-glycerol 3-phosphate to form 1-acyl-sn-glycerol 3-phosphate (lysophosphatidic acid or LPA). The next three steps are localized to the endoplasmic reticulum membrane. The enzyme 1-acyl-sn-glycerol-3-phosphate acyltransferase converts LPA into phosphatidic acid (1,2-diacyl-sn-glycerol 3-phosphate) by esterifying an acyl-group to the sn-2 position of the glycerol backbone. Next, magnesium-dependent phosphatidate phosphatase catalyzes the conversion of phosphatidic acid into diacylglycerol. Last, the enzyme diacylglycerol O-acyltransferase synthesizes triacylglycerol from diacylglycerol and a fatty acyl-CoA.

Reactions and transport:
1. NADH + Dihydroxyacetone phosphate + Hydrogen Ion => NAD + Glycerol 3-phosphate; catalysed by Glycerol-3-phosphate dehydrogenase [NAD(+)], cytoplasmic (GPD1)
2. Stearoyl-CoA + Glycerol 3-phosphate => Coenzyme A + LPA(18:0/0:0); catalysed by Glycerol-3-phosphate acyltransferase 1, mitochondrial (GPAM)
3. Eicosanoyl-CoA + LPA(18:0/0:0) => Coenzyme A + PA(18:0/20:0); catalysed by 1-acyl-sn-glycerol-3-phosphate acyltransferase alpha (AGPAT1)
4. PA(18:0/20:0) + Water => DG(18:0/20:0/0:0) + Phosphate; catalysed by Phosphatidate phosphatase LPIN1 (LPIN1)
5. DG(18:0/20:0/0:0) + Erucoyl-CoA => Coenzyme A + TG(18:0/20:0/22:1(13Z)); catalysed by Diacylglycerol O-acyltransferase 1 (DGAT1)

Linked pathways:
Glycolysis via Dihydroxyacetone phosphate

Proteins:
Glycerol-3-phosphate acyltransferase 1, mitochondrial (GPAM, Q9HCL2); Glycerol-3-phosphate dehydrogenase [NAD(+)], cytoplasmic (GPD1, P21695); 1-acyl-sn-glycerol-3-phosphate acyltransferase alpha (AGPAT1, Q99943); Diacylglycerol O-acyltransferase 1 (DGAT1, O75907); Phosphatidate phosphatase LPIN1 (LPIN1, Q14693)

Metabolites:
Coenzyme A; DG(18:0/20:0/0:0); Dihydroxyacetone phosphate; Eicosanoyl-CoA; Erucoyl-CoA; Glycerol 3-phosphate; Hydrogen Ion; LPA(18:0/0:0); NAD; NADH; PA(18:0/20:0); Phosphate; Stearoyl-CoA; TG(18:0/20:0/22:1(13Z)); Water

References:
PMID 18238778, PMID 21873652, PMID 16214399, PMID 8944226, PMID 24549054, PMID 7772607, PMID 14702039, PMID 17974005

Pathway: De Novo Triacylglycerol Biosynthesis TG(18:0/20:0/22:1(13Z)) (SMP0018334, PW019209)